Metabolic pathways - Acropora millepora (part 4 of 10)
KEGG pathway amil01100
Organism: Acropora millepora (Eukaryotes > Animals > other Eumetazoa > Cnidarians)
The steps and any description are KEGG's general ones. This genome's genes are matched to them by orthology.

[Glycosaminoglycan biosynthesis, chondroitin sulfate backbone (module M00058, complete in this genome)]
Step 3: (Gal)2 (GalNAc)1 (GlcA)2 (Xyl)1 (Ser)1 <=> (Gal)2 (GalNAc)2 (GlcA)2 (Xyl)1 (Ser)1. UDP-N-acetyl-D-galactosamine + G00159 <=> UDP + G00160 (R05932, EC 2.4.1.175). Catalysed by chondroitin sulfate synthase: 114966530, 114966601, 122958318.

[Glycosaminoglycan biosynthesis, heparan sulfate backbone (module M00059, complete in this genome)]
Step 1: (Gal)2 (GlcA)1 (Xyl)1 (Ser)1 <=> (Gal)2 (GlcA)1 (GlcNAc)1 (Xyl)1 (Ser)1. UDP-N-acetyl-D-glucosamine + G00157 <=> UDP + G00162 (R05930, EC 2.4.1.223). Catalysed by alpha-1,4-N-acetylglucosaminyltransferase EXTL3: 114970312.
Step 2: (Gal)2 (GlcA)1 (GlcNAc)1 (Xyl)1 (Ser)1 <=> (Gal)2 (GlcA)2 (GlcNAc)1 (Xyl)1 (Ser)1. UDP-D-glucuronate + G00162 <=> UDP + G00163 (R05935, EC 2.4.1.225). Catalysed by glucuronyl/N-acetylglucosaminyl transferase EXT1: 114961284; glucuronyl/N-acetylglucosaminyl transferase EXT2: 114957442, 122957050.
Step 3: (Gal)2 (GlcA)2 (GlcNAc)1 (Xyl)1 (Ser)1 <=> (Gal)2 (GlcA)2 (GlcNAc)2 (Xyl)1 (Ser)1. UDP-N-acetyl-D-glucosamine + G00163 <=> UDP + G00164 (R05936, EC 2.4.1.224). Catalysed by alpha-1,4-N-acetylglucosaminyltransferase EXTL3: 114970312.

[Creatine pathway (module M00047, complete in this genome)]
Step 1: L-Arginine <=> Guanidinoacetate. L-Arginine + Glycine <=> L-Ornithine + Guanidinoacetate (R00565, EC 2.1.4.1). Catalysed by glycine amidinotransferase: 114975958, 114975964, 114977165.
Step 2: Guanidinoacetate <=> Creatine. S-Adenosyl-L-methionine + Guanidinoacetate <=> S-Adenosyl-L-homocysteine + Creatine (R01883, EC 2.1.1.2). Catalysed by guanidinoacetate N-methyltransferase: 114957391.
Step 3: Creatine <=> Phosphocreatine. ATP + Creatine <=> ADP + Phosphocreatine (R01881, EC 2.7.3.2). Catalysed by creatine kinase: 114961332, 114961350, 114961536, 114966846, 122948412.
Step 4: Phosphocreatine <=> Creatinine. Phosphocreatine <=> Creatinine + Orthophosphate (R07420). Non-enzymatic.

[Proline biosynthesis, glutamate => proline (module M00015, complete in this genome)]
Step 1: L-Glutamate <=> L-Glutamyl 5-phosphate. ATP + L-Glutamate <=> ADP + L-Glutamyl 5-phosphate (R00239, EC 2.7.2.11). Catalysed by delta-1-pyrroline-5-carboxylate synthetase: 114977255.
Step 2: L-Glutamyl 5-phosphate <=> L-Glutamate 5-semialdehyde. L-Glutamate 5-semialdehyde + Orthophosphate + NADP+ <=> L-Glutamyl 5-phosphate + NADPH + H+ (R03313, EC 1.2.1.41). Catalysed by delta-1-pyrroline-5-carboxylate synthetase: 114977255.
Step 3: L-Glutamate 5-semialdehyde <=> (S)-1-Pyrroline-5-carboxylate. L-Glutamate 5-semialdehyde <=> (S)-1-Pyrroline-5-carboxylate + H2O (R03314). Non-enzymatic.
Step 4: (S)-1-Pyrroline-5-carboxylate <=> L-Proline. Reaction R01251 (114967382, 114967389, 114969999, 122947137), as in step 3 of module M00972.

[Acylglycerol degradation (module M00098, complete in this genome)]
Step 1: Triacylglycerol <=> 1,2-Diacyl-sn-glycerol. Triacylglycerol + H2O <=> 1,2-Diacyl-sn-glycerol + Fatty acid (R02250, EC 3.1.1.3). Catalysed by pancreatic lipase-related protein 1: 114950864, 114950873, 114976707, 114976724, 122953362, 122953368; pancreatic lipase-related protein 2: 114948756, 114948758, 114949294, 114949650, 122957186, 122957461, 122958121; patatin-like phospholipase domain-containing protein 2: 114958515.
Step 2: 1,2-Diacyl-sn-glycerol <=> 1-Acylglycerol. 1,2-Diacyl-sn-glycerol + H2O <=> 1-Acylglycerol + Fatty acid (R02687, EC 3.1.1.3). Catalysed by pancreatic lipase-related protein 1: 114950864, 114950873, 114976707, 114976724, 122953362, 122953368; pancreatic lipase-related protein 2: 114948756, 114948758, 114949294, 114949650, 122957186, 122957461, 122958121; patatin-like phospholipase domain-containing protein 2: 114958515.
Step 3: 1-Acylglycerol <=> Glycerol. 1-Acylglycerol + H2O <=> Glycerol + Fatty acid (R01351, EC 3.1.1.23). Catalysed by acylglycerol lipase: 114953472, 114953717, 114953753; abhydrolase domain-containing protein 16A: 114950029, 122958289.

[Propanoyl-CoA metabolism, propanoyl-CoA => succinyl-CoA (module M00741, complete in this genome)]
Step 1: Propanoyl-CoA <=> (S)-Methylmalonyl-CoA. ATP + Propanoyl-CoA + HCO3- <=> ADP + Orthophosphate + (S)-Methylmalonyl-CoA (R01859, EC 6.4.1.3). Catalysed by propionyl-CoA carboxylase alpha subunit: 114954083; propionyl-CoA carboxylase beta subunit: 114951751.
Step 2: (S)-Methylmalonyl-CoA <=> (R)-Methylmalonyl-CoA. (R)-Methylmalonyl-CoA <=> (S)-Methylmalonyl-CoA (R02765, EC 5.1.99.1). Catalysed by methylmalonyl-CoA/ethylmalonyl-CoA epimerase: 114961881.
Step 3: (R)-Methylmalonyl-CoA <=> Succinyl-CoA (R00833, EC 5.4.99.2). Catalysed by methylmalonyl-CoA mutase: 114965037.

[Betaine biosynthesis, choline => betaine (module M00555, complete in this genome)]
Step 1: Choline <=> Betaine aldehyde. Choline + Acceptor <=> Betaine aldehyde + Reduced acceptor (R01025, EC 1.1.99.1). Catalysed by choline dehydrogenase: 114958518.
Step 2: Betaine aldehyde <=> Betaine. Betaine aldehyde + NAD+ + H2O <=> Betaine + NADH + 2 H+ (R02565, EC 1.2.1.8). Catalysed by aldehyde dehydrogenase family 7 member A1: 114950886. Alternatively: Betaine aldehyde + NADP+ + H2O <=> Betaine + NADPH + 2 H+ (R02566, EC 1.2.1.8). Catalysed by aldehyde dehydrogenase family 7 member A1: 114950886.

[Phosphatidylcholine (PC) biosynthesis, choline => PC (module M00090, complete in this genome)]
Step 1: Choline <=> Choline phosphate. ATP + Choline <=> ADP + Choline phosphate (R01021, EC 2.7.1.32). Catalysed by choline/ethanolamine kinase: 114964643.
Step 2: Choline phosphate <=> CDP-choline. CTP + Choline phosphate <=> Diphosphate + CDP-choline (R01890, EC 2.7.7.15). Catalysed by choline-phosphate cytidylyltransferase: 114954702.
Step 3: CDP-choline <=> Phosphatidylcholine. CDP-choline + 1,2-Diacyl-sn-glycerol <=> CMP + Phosphatidylcholine (R01321, EC 2.7.8.2). Catalysed by choline/ethanolamine phosphotransferase: 114956904.

[Phosphatidylcholine (PC) biosynthesis, PE => PC (module M00091, complete in this genome)]
Step 1: Phosphatidylethanolamine <=> Phosphatidyl-N-methylethanolamine. S-Adenosyl-L-methionine + Phosphatidylethanolamine <=> S-Adenosyl-L-homocysteine + Phosphatidyl-N-methylethanolamine (R02056, EC 2.1.1.17). Catalysed by phosphatidylethanolamine/phosphatidyl-N-methylethanolamine N-methyltransferase: 114962955.
Step 2: Phosphatidyl-N-methylethanolamine <=> Phosphatidyl-N-dimethylethanolamine. S-Adenosyl-L-methionine + Phosphatidyl-N-methylethanolamine <=> S-Adenosyl-L-homocysteine + Phosphatidyl-N-dimethylethanolamine (R03424, EC 2.1.1.71). Catalysed by phosphatidylethanolamine/phosphatidyl-N-methylethanolamine N-methyltransferase: 114962955.
Step 3: Phosphatidyl-N-dimethylethanolamine <=> Phosphatidylcholine. S-Adenosyl-L-methionine + Phosphatidyl-N-dimethylethanolamine <=> S-Adenosyl-L-homocysteine + Phosphatidylcholine (R01320, EC 2.1.1.71). Catalysed by phosphatidylethanolamine/phosphatidyl-N-methylethanolamine N-methyltransferase: 114962955.

[Phosphatidylethanolamine (PE) biosynthesis, ethanolamine => PE (module M00092, complete in this genome)]
Step 1: Ethanolamine <=> Ethanolamine phosphate. ATP + Ethanolamine <=> ADP + Ethanolamine phosphate (R01468, EC 2.7.1.82). Catalysed by ethanolamine kinase: 114956892; choline/ethanolamine kinase: 114964643.
Step 2: Ethanolamine phosphate <=> CDP-ethanolamine. CTP + Ethanolamine phosphate <=> Diphosphate + CDP-ethanolamine (R02038, EC 2.7.7.14). Catalysed by ethanolamine-phosphate cytidylyltransferase: 114960112.
Step 3: CDP-ethanolamine <=> Phosphatidylethanolamine. CDP-ethanolamine + 1,2-Diacyl-sn-glycerol <=> CMP + Phosphatidylethanolamine (R02057, EC 2.7.8.1). Catalysed by ethanolaminephosphotransferase: 114964063; choline/ethanolamine phosphotransferase: 114956904.

[Glycogen biosynthesis, glucose-1P => glycogen/starch (module M00854, complete in this genome)]
Step 1: D-Glucose 1-phosphate <=> UDP-glucose. Reaction R00289 (114969088), as in step 1 of module M00129.
Step 2: UDP-glucose <=> Amylose. UDP-glucose + Amylose <=> UDP + Amylose (R00292, EC 2.4.1.11). Catalysed by glycogen synthase: 114964661; glycogenin: 114946750, 114954689, 114967044, 114976664.
Step 3: From the substrate of step 1: D-Glucose 1-phosphate <=> ADP-glucose. Reaction R00948. No gene is listed for this step.
Step 4: ADP-glucose <=> Amylose. Reaction R02421. No gene is listed for this step.
Step 5: Amylose <=> Starch (R02110, EC 2.4.1.18). Catalysed by 1,4-alpha-glucan branching enzyme: 114977332.

[Lipoic acid biosynthesis, animals and bacteria, octanoyl-ACP => dihydrolipoyl-H => dihydrolipoyl-E2 (module M00883, complete in this genome)]
Step 1: Octanoyl-[acp] <=> [Glycine cleavage system H]-N6-octanoyl-L-lysine. Octanoyl-[acp] + Glycine cleavage system H <=> [Glycine cleavage system H]-N6-octanoyl-L-lysine + Acyl-carrier protein (R12428, EC 2.3.1.181). Catalysed by lipoyl(octanoyl) transferase 2: 114954425.
Step 2: [Glycine cleavage system H]-N6-octanoyl-L-lysine <=> Dihydrolipoylprotein. [Glycine cleavage system H]-N6-octanoyl-L-lysine + [Fe-S] cluster scaffold protein carrying a [4Fe-4S]2+ cluster + 2 S-Adenosyl-L-methionine + 2 Reduced [2Fe-2S] ferredoxin + 8 H+ <=> Dihydrolipoylprotein + [Fe-S] cluster scaffold protein + 2 Hydrogen sulfide + 4 Fe2+ + 2 L-Methionine + 2 5'-Deoxyadenosine + 2 Oxidized [2Fe-2S] ferredoxin (R12424, EC 2.8.1.8). Catalysed by lipoyl synthase: 114970080.
Step 3: Dihydrolipoylprotein <=> Enzyme N6-(dihydrolipoyl)lysine. Dihydrolipoylprotein + Lipoyl-carrier protein E2 <=> Glycine cleavage system H + Enzyme N6-(dihydrolipoyl)lysine (R12432, EC 2.3.1.204). Catalysed by lipoyltransferase 1: 114974576.

[Betaine metabolism, animals, betaine => glycine (module M00974, complete in this genome)]
Step 1: Betaine <=> N,N-Dimethylglycine. Betaine + L-Homocysteine <=> N,N-Dimethylglycine + L-Methionine (R02821, EC 2.1.1.5). Catalysed by betaine-homocysteine S-methyltransferase: 114950037, 114953867, 114960594, 114974172.
Step 2: N,N-Dimethylglycine <=> Sarcosine. N,N-Dimethylglycine + Tetrahydrofolate + Electron-transferring flavoprotein <=> Sarcosine + 5,10-Methylenetetrahydrofolate + Reduced electron-transferring flavoprotein (R01565, EC 1.5.8.4). Catalysed by dimethylglycine dehydrogenase: 114953801.
Step 3: Sarcosine <=> Glycine. Sarcosine + Tetrahydrofolate + Electron-transferring flavoprotein <=> Glycine + 5,10-Methylenetetrahydrofolate + Reduced electron-transferring flavoprotein (R00611, EC 1.5.8.3). Catalysed by sarcosine dehydrogenase: 114976066.

[GDP-Man biosynthesis, Man => GDP-Man (module M01015, complete in this genome)]
Step 1: D-Mannose <=> D-Mannose 6-phosphate. ATP + D-Mannose <=> ADP + D-Mannose 6-phosphate (R01326, EC 2.7.1.1). Catalysed by hexokinase: 114975924.
Step 2: D-Mannose 6-phosphate <=> D-Mannose 1-phosphate (R01818, EC 5.4.2.8). Catalysed by phosphomannomutase: 114958276.
Step 3: D-Mannose 1-phosphate <=> GDP-mannose. GTP + D-Mannose 1-phosphate <=> Diphosphate + GDP-mannose (R00885, EC 2.7.7.13). Catalysed by mannose-1-phosphate guanylyltransferase: 114953414, 114977132.

[GABA biosynthesis, eukaryotes, putrescine => GABA (module M00135, complete in this genome)]
Step 1: Putrescine <=> N-Acetylputrescine. Reaction R01156. No gene is listed for this step.
Step 2: N-Acetylputrescine <=> N4-Acetylaminobutanal. N-Acetylputrescine + H2O + Oxygen <=> N4-Acetylaminobutanal + Ammonia + Hydrogen peroxide (R04025, EC 1.4.3.4). Catalysed by monoamine oxidase: 114955345, 114956393, 114965756, 122965300.
Step 3: N4-Acetylaminobutanal <=> 4-Acetamidobutanoate. N4-Acetylaminobutanal + NAD+ + H2O <=> 4-Acetamidobutanoate + NADH + H+ (R05050, EC 1.2.1.3). Catalysed by aldehyde dehydrogenase (NAD+): 114946847, 114949729, 114976551; aldehyde dehydrogenase family 9 member A1: 114969260; aldehyde dehydrogenase family 7 member A1: 114950886.
Step 4: 4-Acetamidobutanoate <=> 4-Aminobutanoate. Reaction R01987. No gene is listed for this step.

[Sphingosine degradation (module M00100, complete in this genome)]
Step 1: Sphingosine <=> Sphingosine 1-phosphate. Sphingosine + ATP <=> Sphingosine 1-phosphate + ADP (R01926, EC 2.7.1.91). Catalysed by sphingosine kinase: 114958221.
Step 2: Sphingosine 1-phosphate <=> Ethanolamine phosphate. Sphingosine 1-phosphate <=> Ethanolamine phosphate + Hexadecenal (R06516, EC 4.1.2.27). Catalysed by sphinganine-1-phosphate aldolase: 114963643.

[Glycogen degradation, glycogen => glucose-6P (module M00855, complete in this genome)]
Step 1: Starch <=> D-Glucose 1-phosphate. Starch + Orthophosphate <=> Amylose + D-Glucose 1-phosphate (R02111, EC 2.4.1.1). Catalysed by glycogen phosphorylase: 114956399; glycogen debranching enzyme: 114974401.
Step 2: D-Glucose 1-phosphate <=> D-Glucose 6-phosphate (R08639, EC 5.4.2.2). Catalysed by phosphoglucomutase: 114956006.

[GDP-L-Fuc biosynthesis, GDP-Man => GDP-L-Fuc (module M01016, complete in this genome)]
Step 1: GDP-mannose <=> GDP-4-dehydro-6-deoxy-D-mannose. GDP-mannose <=> GDP-4-dehydro-6-deoxy-D-mannose + H2O (R00888, EC 4.2.1.47). Catalysed by GDPmannose 4,6-dehydratase: 114957708.
Step 2: GDP-4-dehydro-6-deoxy-D-mannose <=> GDP-L-fucose. GDP-L-fucose + NADP+ <=> GDP-4-dehydro-6-deoxy-D-mannose + NADPH + H+ (R05692, EC 1.1.1.271). Catalysed by GDP-L-fucose synthase: 114962511.

[GDP-L-Fuc biosynthesis, L-Fuc => GDP-L-Fuc (module M01001, complete in this genome)]
Step 1: L-Fucose <=> L-Fucose 1-phosphate. ATP + L-Fucose <=> ADP + L-Fucose 1-phosphate (R03161, EC 2.7.1.52). Catalysed by fucokinase: 114977194, 114977201.
Step 2: L-Fucose 1-phosphate <=> GDP-L-fucose. GTP + L-Fucose 1-phosphate <=> Diphosphate + GDP-L-fucose (R01951, EC 2.7.7.30). Catalysed by fucose-1-phosphate guanylyltransferase: 114969369.

[Lysine degradation, lysine => saccharopine => acetoacetyl-CoA (module M00032, partly present)]
Step 1: L-Lysine <=> N6-(L-1,3-Dicarboxypropyl)-L-lysine. N6-(L-1,3-Dicarboxypropyl)-L-lysine + NADP+ + H2O <=> L-Lysine + 2-Oxoglutarate + NADPH + H+ (R00716, EC 1.5.1.8). Catalysed by alpha-aminoadipic semialdehyde synthase: 114959146.
Step 2: N6-(L-1,3-Dicarboxypropyl)-L-lysine <=> L-2-Aminoadipate 6-semialdehyde. N6-(L-1,3-Dicarboxypropyl)-L-lysine + NAD+ + H2O <=> L-Glutamate + L-2-Aminoadipate 6-semialdehyde + NADH + H+ (R02313, EC 1.5.1.9). Catalysed by alpha-aminoadipic semialdehyde synthase: 114959146.
Step 3: L-2-Aminoadipate 6-semialdehyde <=> L-2-Aminoadipate. L-2-Aminoadipate 6-semialdehyde + NAD+ + H2O <=> L-2-Aminoadipate + NADH + H+ (R03102, EC 1.2.1.31). Catalysed by aldehyde dehydrogenase family 7 member A1: 114950886. Alternatively: L-2-Aminoadipate 6-semialdehyde + NADP+ + H2O <=> L-2-Aminoadipate + NADPH + H+ (R03103, EC 1.2.1.31). Catalysed by aldehyde dehydrogenase family 7 member A1: 114950886.
Step 4: L-2-Aminoadipate <=> 2-Oxoadipate. Reaction R01939. No gene is listed for this step.
Step 5: 2-Oxoadipate + Enzyme N6-(lipoyl)lysine => [Dihydrolipoyllysine-residue succinyltransferase] S-glutaryldihydrolipoyllysine. 2-Oxoadipate + Enzyme N6-(lipoyl)lysine <=> [Dihydrolipoyllysine-residue succinyltransferase] S-glutaryldihydrolipoyllysine + CO2 (R01940, EC 1.2.4.-). Catalysed by 2-oxoadipate dehydrogenase E1 component: 114966664. Alternatively: 2-Oxoadipate + Thiamin diphosphate <=> 4-Carboxy-1-hydroxybutyryl-ThPP + CO2 (R13166, EC 1.2.4.-). Catalysed by 2-oxoadipate dehydrogenase E1 component: 114966664. Then: 4-Carboxy-1-hydroxybutyryl-ThPP + Enzyme N6-(lipoyl)lysine <=> [Dihydrolipoyllysine-residue succinyltransferase] S-glutaryldihydrolipoyllysine + Thiamin diphosphate (R13167, EC 1.2.4.-). Catalysed by 2-oxoadipate dehydrogenase E1 component: 114966664.
Step 6: [Dihydrolipoyllysine-residue succinyltransferase] S-glutaryldihydrolipoyllysine => Glutaryl-CoA. Glutaryl-CoA + Enzyme N6-(dihydrolipoyl)lysine <=> CoA + [Dihydrolipoyllysine-residue succinyltransferase] S-glutaryldihydrolipoyllysine (R02571, EC 2.3.1.61). Catalysed by 2-oxoglutarate dehydrogenase E2 component (dihydrolipoamide succinyltransferase): 114966993.
Alternative to steps 5-6: 2-Oxoadipate <=> Glutaryl-CoA. 2-Oxoadipate + CoA + NAD+ <=> Glutaryl-CoA + CO2 + NADH + H+ (R01933, EC 1.2.1.-). Catalysed by dihydrolipoyl dehydrogenase: 114947985; 2-oxoglutarate dehydrogenase E2 component (dihydrolipoamide succinyltransferase): 114966993; 2-oxoadipate dehydrogenase E1 component: 114966664.
Step 7: New starting compound: Enzyme N6-(dihydrolipoyl)lysine <=> Enzyme N6-(lipoyl)lysine. Reaction R07618 (114947985), as in step 6 of module M00009.
Step 8: From the product of step 6: Glutaryl-CoA <=> Crotonoyl-CoA. Glutaryl-CoA + Electron-transferring flavoprotein <=> Crotonoyl-CoA + Reduced electron-transferring flavoprotein + CO2 (R02488, EC 1.3.8.6). Catalysed by glutaryl-CoA dehydrogenase: 114961303.
Step 9: Crotonoyl-CoA <=> (S)-3-Hydroxybutanoyl-CoA. Reaction R03026 (114964711, 122947009, 122947491, 122964693, 114957985), as in step 26 of module M00087.
Step 10: (S)-3-Hydroxybutanoyl-CoA <=> Acetoacetyl-CoA. Reaction R01975 (114963753), as in step 27 of module M00087.

[Methionine salvage pathway (module M00034, partly present)]
Step 1: L-Methionine <=> S-Adenosyl-L-methionine. Orthophosphate + Diphosphate + S-Adenosyl-L-methionine <=> ATP + L-Methionine + H2O (R00177, EC 2.5.1.6). Catalysed by S-adenosylmethionine synthetase: 114960456, 114961330, 114972453.
Step 2: S-Adenosyl-L-methionine <=> S-Adenosylmethioninamine. S-Adenosyl-L-methionine + H+ <=> S-Adenosylmethioninamine + CO2 (R00178, EC 4.1.1.50). Catalysed by S-adenosylmethionine decarboxylase: 114954645, 122946983.
Step 3: S-Adenosylmethioninamine <=> 5'-Methylthioadenosine. S-Adenosylmethioninamine + Putrescine <=> 5'-Methylthioadenosine + Spermidine (R01920, EC 2.5.1.16). Catalysed by spermidine synthase: 114954764.
Step 4: 5'-Methylthioadenosine <=> 5-Methylthio-D-ribose. Reaction R01401. No gene is listed for this step.
Step 5: 5-Methylthio-D-ribose <=> S-Methyl-5-thio-D-ribose 1-phosphate. Reaction R04143. No gene is listed for this step.
Alternative to steps 4-5: 5'-Methylthioadenosine <=> S-Methyl-5-thio-D-ribose 1-phosphate. 5'-Methylthioadenosine + Orthophosphate <=> Adenine + S-Methyl-5-thio-D-ribose 1-phosphate (R01402, EC 2.4.2.28). Catalysed by 5'-methylthioadenosine phosphorylase: 114964846; purine-nucleoside/S-methyl-5'-thioadenosine phosphorylase / adenosine deaminase: 114960329.
Step 6: S-Methyl-5-thio-D-ribose 1-phosphate <=> S-Methyl-5-thio-D-ribulose 1-phosphate (R04420, EC 5.3.1.23). Catalysed by methylthioribose-1-phosphate isomerase: 114960478.
Step 7: S-Methyl-5-thio-D-ribulose 1-phosphate <=> 2,3-Diketo-5-methylthiopentyl-1-phosphate. S-Methyl-5-thio-D-ribulose 1-phosphate <=> 2,3-Diketo-5-methylthiopentyl-1-phosphate + H2O (R07392, EC 4.2.1.109). Catalysed by methylthioribulose-1-phosphate dehydratase: 114958510.
Step 8: 2,3-Diketo-5-methylthiopentyl-1-phosphate <=> 2-Hydroxy-3-keto-5-methylthiopentenyl-1-phosphate. Reaction R07393. No gene is listed for this step.
Step 9: 2-Hydroxy-3-keto-5-methylthiopentenyl-1-phosphate <=> 1,2-Dihydroxy-5-(methylthio)pent-1-en-3-one. Reaction R07394. No gene is listed for this step.
Alternative to steps 8-9: 2,3-Diketo-5-methylthiopentyl-1-phosphate <=> 1,2-Dihydroxy-5-(methylthio)pent-1-en-3-one. 2,3-Diketo-5-methylthiopentyl-1-phosphate + H2O <=> 1,2-Dihydroxy-5-(methylthio)pent-1-en-3-one + Orthophosphate (R07395, EC 3.1.3.77). Catalysed by enolase-phosphatase E1: 114960995.
Step 10: 1,2-Dihydroxy-5-(methylthio)pent-1-en-3-one <=> 4-Methylthio-2-oxobutanoic acid. 1,2-Dihydroxy-5-(methylthio)pent-1-en-3-one + Oxygen <=> 4-Methylthio-2-oxobutanoic acid + Formate (R07364, EC 1.13.11.54). Catalysed by 1,2-dihydroxy-3-keto-5-methylthiopentene dioxygenase: 114977063.
Step 11: 4-Methylthio-2-oxobutanoic acid <=> L-Methionine. 4-Methylthio-2-oxobutanoic acid + L-Glutamate <=> L-Methionine + 2-Oxoglutarate (R07396, EC 2.6.1.5). Catalysed by tyrosine aminotransferase: 114953265, 114954204.

[Leucine degradation, leucine => acetoacetate + acetyl-CoA (module M00036, partly present)]
Step 1: L-Leucine <=> 4-Methyl-2-oxopentanoate. L-Leucine + 2-Oxoglutarate <=> 4-Methyl-2-oxopentanoate + L-Glutamate (R01090, EC 2.6.1.42). Catalysed by branched-chain amino acid aminotransferase: 114974567.
Step 2: 4-Methyl-2-oxopentanoate + Enzyme N6-(lipoyl)lysine => [Dihydrolipoyllysine-residue (2-methylpropanoyl)transferase] S-(3-methylbutanoyl)dihydrolipoyllysine. 4-Methyl-2-oxopentanoate + Thiamin diphosphate <=> 3-Methyl-1-hydroxybutyl-ThPP + CO2 (R07601, EC 1.2.4.4). Catalysed by 2-oxoisovalerate dehydrogenase E1 component subunit alpha: 114956585; 2-oxoisovalerate dehydrogenase E1 component subunit beta: 114954656. Then: 3-Methyl-1-hydroxybutyl-ThPP + Enzyme N6-(lipoyl)lysine <=> [Dihydrolipoyllysine-residue (2-methylpropanoyl)transferase] S-(3-methylbutanoyl)dihydrolipoyllysine + Thiamin diphosphate (R07602, EC 1.2.4.4). Catalysed by 2-oxoisovalerate dehydrogenase E1 component subunit alpha: 114956585; 2-oxoisovalerate dehydrogenase E1 component subunit beta: 114954656.
Step 3: [Dihydrolipoyllysine-residue (2-methylpropanoyl)transferase] S-(3-methylbutanoyl)dihydrolipoyllysine <=> 3-Methylbutanoyl-CoA + Enzyme N6-(dihydrolipoyl)lysine. 3-Methylbutanoyl-CoA + Enzyme N6-(dihydrolipoyl)lysine <=> CoA + [Dihydrolipoyllysine-residue (2-methylpropanoyl)transferase] S-(3-methylbutanoyl)dihydrolipoyllysine (R04097, EC 2.3.1.168). Catalysed by 2-oxoisovalerate dehydrogenase E2 component (dihydrolipoyl transacylase): 114972676.
Step 4: Enzyme N6-(dihydrolipoyl)lysine <=> Enzyme N6-(lipoyl)lysine. Reaction R07618 (114947985), as in step 6 of module M00009.
Step 5: From the product of step 3: 3-Methylbutanoyl-CoA <=> 3-Methylcrotonyl-CoA. 3-Methylbutanoyl-CoA + FAD <=> 3-Methylcrotonyl-CoA + FADH2 (R04095, EC 1.3.8.4, 1.3.8.7). Catalysed by acyl-CoA dehydrogenase: 114961177; isovaleryl-CoA dehydrogenase: 114948724.
Step 6: 3-Methylcrotonyl-CoA <=> 3-Methylglutaconyl-CoA. ATP + 3-Methylcrotonyl-CoA + HCO3- <=> ADP + Orthophosphate + 3-Methylglutaconyl-CoA (R04138, EC 6.4.1.4). Catalysed by 3-methylcrotonyl-CoA carboxylase beta subunit: 114956477, 114976205, 114976209.
Step 7: 3-Methylglutaconyl-CoA <=> (S)-3-Hydroxy-3-methylglutaryl-CoA. (S)-3-Hydroxy-3-methylglutaryl-CoA <=> 3-Methylglutaconyl-CoA + H2O (R02085, EC 4.2.1.18). Catalysed by methylglutaconyl-CoA hydratase: 114972853.
Step 8: (S)-3-Hydroxy-3-methylglutaryl-CoA <=> Acetoacetate. (S)-3-Hydroxy-3-methylglutaryl-CoA <=> Acetyl-CoA + Acetoacetate (R01360, EC 4.1.3.4). Catalysed by hydroxymethylglutaryl-CoA lyase: 114970549.

[GPI-anchor biosynthesis, core oligosaccharide (module M00065, partly present)]
Step 1: 1-Phosphatidyl-D-myo-inositol <=> (GlcNAc)1 (Ino-P)1. UDP-N-acetyl-D-glucosamine + 1-Phosphatidyl-D-myo-inositol <=> UDP + G00143 (R05916, EC 2.4.1.198). Catalysed by phosphatidylinositol N-acetylglucosaminyltransferase subunit A: 114976736; phosphatidylinositol N-acetylglucosaminyltransferase subunit H: 114975706; phosphatidylinositol N-acetylglucosaminyltransferase subunit C: 114976110; phosphatidylinositol N-acetylglucosaminyltransferase subunit P: 114962034; dolichol phosphate-mannose biosynthesis regulatory protein: 114975763.
Step 2: (GlcNAc)1 (Ino-P)1 <=> (GlcN)1 (Ino-P)1. G00143 + H2O <=> G00144 + Acetate (R05917, EC 3.5.1.89). Catalysed by N-acetylglucosaminylphosphatidylinositol deacetylase: 114968583.
Step 3: (GlcN)1 (Ino-P)1 <=> (GlcN)1 (Ino(acyl)-P)1. G00144 + Palmitoyl-CoA <=> G00145 + CoA (R05918, EC 2.3.-.-). Catalysed by glucosaminylphosphatidylinositol acyltransferase: 114963496.
Step 4: (GlcN)1 (Ino(acyl)-P)1 <=> (GlcN)1 (Ino(acyl)-P)1 (Man)1. Dolichyl phosphate D-mannose + G00145 <=> Dolichyl phosphate + G00146 (R05919, EC 2.4.1.-). Catalysed by GPI mannosyltransferase 1 subunit X: 114958314.
Step 5: (GlcN)1 (Ino(acyl)-P)1 (Man)1 <=> (GlcN)1 (Ino(acyl)-P)1 (Man)2. G00146 + Dolichyl phosphate D-mannose <=> G13128 + Dolichyl phosphate (R12350, EC 2.4.1.-). Catalysed by GPI mannosyltransferase 2: 114960487.
Step 6: (GlcN)1 (Ino(acyl)-P)1 (Man)2 <=> (GlcN)1 (Ino(acyl)-P)1 (Man)2 (EtN)1 (P)1. G13128 + Phosphatidylethanolamine <=> G00148 + 1,2-Diacyl-sn-glycerol (R12351, EC 2.7.-.-). Catalysed by GPI ethanolamine phosphate transferase 1: 114974792.
Step 7: (GlcN)1 (Ino(acyl)-P)1 (Man)2 (EtN)1 (P)1 <=> (GlcN)1 (Ino(acyl)-P)1 (Man)3 (EtN)1 (P)1. Dolichyl phosphate D-mannose + G00148 <=> Dolichyl phosphate + G00149 (R05922, EC 2.4.1.-). Catalysed by GPI mannosyltransferase 3: 114966615.
Step 8: (GlcN)1 (Ino(acyl)-P)1 (Man)3 (EtN)1 (P)1 <=> (GlcN)1 (Ino(acyl)-P)1 (Man)3 (EtN)2 (P)2. Phosphatidylethanolamine + G00149 <=> 1,2-Diacyl-sn-glycerol + G13044 (R08107, EC 2.7.-.-). Catalysed by GPI ethanolamine phosphate transferase 2/3 subunit F: 114956775; GPI ethanolamine phosphate transferase 3 subunit O: 114950904.
Step 9: (GlcN)1 (Ino(acyl)-P)1 (Man)3 (EtN)2 (P)2 <=> (GlcN)1 (Ino(acyl)-P)1 (Man)3 (EtN)3 (P)3. Phosphatidylethanolamine + G13044 <=> 1,2-Diacyl-sn-glycerol + G13152 (R12702, EC 2.7.-.-). Catalysed by GPI ethanolamine phosphate transferase 2/3 subunit F: 114956775; ethanolamine phosphate transferase 2 subunit G: 114961361.

[Tetrahydrofolate biosynthesis, GTP => THF (module M00126, partly present)]
Step 1: GTP <=> Formamidopyrimidine nucleoside triphosphate. Reaction R00428 (114962598), as in step 1 of module M00842.
Step 2: Formamidopyrimidine nucleoside triphosphate <=> 2,5-Diaminopyrimidine nucleoside triphosphate. Reaction R05046 (114962598), as in step 2 of module M00842.
Step 3: 2,5-Diaminopyrimidine nucleoside triphosphate <=> 2,5-Diamino-6-(5'-triphosphoryl-3',4'-trihydroxy-2'-oxopentyl)-amino-4-oxopyrimidine. Reaction R05048 (114962598), as in step 3 of module M00842.
Step 4: 2,5-Diamino-6-(5'-triphosphoryl-3',4'-trihydroxy-2'-oxopentyl)-amino-4-oxopyrimidine <=> 7,8-Dihydroneopterin 3'-triphosphate. Reaction R04639 (114962598), as in step 4 of module M00842.
Step 5: 7,8-Dihydroneopterin 3'-triphosphate <=> Dihydroneopterin phosphate. Reaction R04638. No gene is listed for this step.
Step 6: Dihydroneopterin phosphate <=> 7,8-Dihydroneopterin. Reaction R04621. No gene is listed for this step.
Alternative to steps 5-6: 7,8-Dihydroneopterin 3'-triphosphate <=> 7,8-Dihydroneopterin. 7,8-Dihydroneopterin 3'-triphosphate + 3 H2O <=> 7,8-Dihydroneopterin + 3 Orthophosphate (R04620, EC 3.1.3.1). Catalysed by alkaline phosphatase: 114961952, 114961954, 114969342, 114977612; alkaline phosphatase D: 114959869.
Step 7: 7,8-Dihydroneopterin <=> 6-(Hydroxymethyl)-7,8-dihydropterin. Reaction R03504. No gene is listed for this step.
Step 8: 6-(Hydroxymethyl)-7,8-dihydropterin <=> 6-Hydroxymethyl-7,8-dihydropterin diphosphate. Reaction R03503. No gene is listed for this step.
Step 9: From the product of step 7: 6-(Hydroxymethyl)-7,8-dihydropterin <=> Dihydropteroate. Reaction R03066. No gene is listed for this step.
Step 10: From the product of step 8: 6-Hydroxymethyl-7,8-dihydropterin diphosphate <=> Dihydropteroate. Reaction R03067. No gene is listed for this step.
Step 11: Dihydropteroate <=> Dihydrofolate. ATP + Dihydropteroate + L-Glutamate <=> ADP + Orthophosphate + Dihydrofolate (R02237, EC 6.3.2.17). Catalysed by folylpolyglutamate synthase: 114953046, 122947062.
Step 12: Dihydrofolate <=> Tetrahydrofolate. Tetrahydrofolate + NAD+ <=> Dihydrofolate + NADH + H+ (R00936, EC 1.5.1.3). Catalysed by dihydrofolate reductase: 114957380. Alternatively: Tetrahydrofolate + NADP+ <=> Dihydrofolate + NADPH + H+ (R00939, EC 1.5.1.3). Catalysed by dihydrofolate reductase: 114957380.

[Photorespiration (module M00532, partly present)]
Step 1: D-Ribulose 1,5-bisphosphate <=> 2-Phosphoglycolate + 3-Phospho-D-glycerate. Reaction R03140. No gene is listed for this step.
Step 2: 2-Phosphoglycolate <=> Glycolate. 2-Phosphoglycolate + H2O <=> Glycolate + Orthophosphate (R01334, EC 3.1.3.18). Catalysed by phosphoglycolate phosphatase: 114954440.
Step 3: Glycolate + Oxygen <=> Glyoxylate + Hydrogen peroxide. Reaction R00475. No gene is listed for this step.
Step 4: Hydrogen peroxide => Oxygen. 2 Hydrogen peroxide <=> Oxygen + 2 H2O (R00009, EC 1.11.1.6). Catalysed by catalase: 114958433, 114965294.
Step 5: From the product of step 3: Glyoxylate + L-Glutamate <=> 2-Oxoglutarate + Glycine. Glycine + 2-Oxoglutarate <=> Glyoxylate + L-Glutamate (R00372, EC 2.6.1.44). Catalysed by alanine-glyoxylate transaminase / (R)-3-amino-2-methylpropionate-pyruvate transaminase: 114958147; alanine-glyoxylate transaminase / serine-glyoxylate transaminase / serine-pyruvate transaminase: 114959717.
Alternative to step 5: Glyoxylate <=> Glycine. L-Alanine + Glyoxylate <=> Pyruvate + Glycine (R00369, EC 2.6.1.44). Catalysed by alanine-glyoxylate transaminase / (R)-3-amino-2-methylpropionate-pyruvate transaminase: 114958147; alanine-glyoxylate transaminase / serine-glyoxylate transaminase / serine-pyruvate transaminase: 114959717.
Step 6: Glycine <=> L-Serine. Reaction R00945 (114957295, 114958218), as in step 1 of module M00141.
Step 7: L-Serine + Glyoxylate <=> Hydroxypyruvate + Glycine (R00588, EC 2.6.1.45). Catalysed by alanine-glyoxylate transaminase / serine-glyoxylate transaminase / serine-pyruvate transaminase: 114959717.
Step 8: Hydroxypyruvate <=> D-Glycerate. D-Glycerate + NAD+ <=> Hydroxypyruvate + NADH + H+ (R01388, EC 1.1.1.81). Catalysed by glyoxylate/hydroxypyruvate reductase: 114955132. Alternatively: D-Glycerate + NADP+ <=> Hydroxypyruvate + NADPH + H+ (R01392, EC 1.1.1.79, 1.1.1.81). Catalysed by glyoxylate/hydroxypyruvate reductase: 114955132.
Step 9: D-Glycerate <=> 3-Phospho-D-glycerate. Reaction R01514. No gene is listed for this step.
Step 10: From the product of step 7: Glycine <=> Ammonia. Reaction R01221 (114964840, 114947985, 114953723, 114965165), as in step 4 of module M00621.

[De novo pyrimidine biosynthesis, glutamine (+ PRPP) => UMP (module M00051, partly present)]
Step 1: L-Glutamine <=> Carbamoyl phosphate. 2 ATP + L-Glutamine + HCO3- + H2O <=> 2 ADP + Orthophosphate + L-Glutamate + Carbamoyl phosphate (R00575, EC 6.3.5.5). Catalysed by carbamoyl-phosphate synthase / aspartate carbamoyltransferase / dihydroorotase: 114948167.
Step 2: Carbamoyl phosphate <=> N-Carbamoyl-L-aspartate. Carbamoyl phosphate + L-Aspartate <=> Orthophosphate + N-Carbamoyl-L-aspartate (R01397, EC 2.1.3.2). Catalysed by carbamoyl-phosphate synthase / aspartate carbamoyltransferase / dihydroorotase: 114948167.
Step 3: N-Carbamoyl-L-aspartate <=> (S)-Dihydroorotate. (S)-Dihydroorotate + H2O <=> N-Carbamoyl-L-aspartate (R01993, EC 3.5.2.3). Catalysed by carbamoyl-phosphate synthase / aspartate carbamoyltransferase / dihydroorotase: 114948167.
Step 4: (S)-Dihydroorotate <=> Orotate. (S)-Dihydroorotate + Quinone <=> Orotate + Hydroquinone (R01868, EC 1.3.5.2). Catalysed by dihydroorotate dehydrogenase: 114955528.
Step 5: Orotate + 5-Phospho-alpha-D-ribose 1-diphosphate <=> Orotidine 5'-phosphate. Orotidine 5'-phosphate + Diphosphate <=> Orotate + 5-Phospho-alpha-D-ribose 1-diphosphate (R01870, EC 2.4.2.10). Catalysed by uridine monophosphate synthetase: 114976498.
Step 6: Orotidine 5'-phosphate <=> UMP. Orotidine 5'-phosphate <=> UMP + CO2 (R00965, EC 4.1.1.23). Catalysed by uridine monophosphate synthetase: 114976498.

[Malonate semialdehyde pathway, propanoyl-CoA => acetyl-CoA (module M00013, partly present)]
Step 1: Propanoyl-CoA <=> Propenoyl-CoA. Electron-transferring flavoprotein + Propanoyl-CoA <=> Reduced electron-transferring flavoprotein + Propenoyl-CoA (R04432, EC 1.3.8.1). Catalysed by butyryl-CoA dehydrogenase: 114968570. Alternatively: Propanoyl-CoA + Oxygen <=> Propenoyl-CoA + Hydrogen peroxide (R12356, EC 1.3.3.6). Catalysed by acyl-CoA oxidase: 114958555, 114965221, 114970849, 114972057.
Step 2: Propenoyl-CoA <=> 3-Hydroxypropionyl-CoA. 3-Hydroxypropionyl-CoA <=> Propenoyl-CoA + H2O (R03045, EC 4.2.1.17). Catalysed by enoyl-CoA hydratase: 114964711, 122947009, 122947491, 122964693; enoyl-CoA hydratase / long-chain 3-hydroxyacyl-CoA dehydrogenase: 114957985.
Step 3: 3-Hydroxypropionyl-CoA <=> 3-Hydroxypropanoate. 3-Hydroxypropanoate + CoA <=> 3-Hydroxypropionyl-CoA + H2O (R03158, EC 3.1.2.4). Catalysed by 3-hydroxyisobutyryl-CoA hydrolase: 114964886, 122961239.
Step 4: 3-Hydroxypropanoate <=> 3-Oxopropanoate. Reaction R01608. No gene is listed for this step.
